biotin-carboxyl carrier protein assembly in Flavonifractor plautii
Subsystem of YL31 (AGStecher/OMM12-Resource), a genome-scale metabolic model of Flavonifractor plautii. It holds 3 reactions and 4 genes.

1. Acetyl-CoA carbon-dioxide ligase (rxn05321_c0), EC 2.1.3.15
   Acetyl-CoA + carboxybiotin => Malonyl-CoA + BIOT  (cytosol)
   Genes: QQR05413_1 and QQR05414_1

2. biotin-carboxyl-carrier-protein:carbon-dioxide ligase (ADP-forming) (rxn06672_c0), EC 6.3.4.14
   ATP + H2CO3 + Holo-[carboxylase] => Phosphate + H+ + ADP + Carboxybiotin-carboxyl-carrier protein  (cytosol)
   Genes: QQR05415_1 or QQR06753_1

3. Acetyl-CoA:carbon-dioxide ligase (ADP-forming) (rxn06673_c0), EC 2.1.3.15
   Acetyl-CoA + Carboxybiotin-carboxyl-carrier protein => Malonyl-CoA + Holo-[carboxylase]  (cytosol)
   Genes: QQR05413_1 and QQR05414_1

Genes: QQR05413_1, QQR05414_1, QQR05415_1, QQR06753_1